iEcun (maureencarey/paradigm): Transport, extracellular
Organism: an organism or community that the file does not name
54 reactions and 4 genes.
The model file names no subsystems; reactions are grouped by the subsystem or pathway that their identifiers have in BiGG, VMH, KEGG or MetaCyc, so a group may be only a fragment of its pathway.

1. Ergosterol reversible transport
   Ergosterol [extracellular] -> Ergosterol [cytoplasm]

2. Zymosterol reversible transport
   Zymosterol [extracellular] -> Zymosterol [cytoplasm]

3. CAATPS
   ATP [cytoplasm] + 2 Calcium [cytoplasm] + H2O [cytoplasm] -> ADP [cytoplasm] + 2 Calcium [extracellular] + H+ [extracellular] + Phosphate [cytoplasm]

4. Aminophospholipid translocase (pe1801829Z12Z), extracellular
   ATP [cytoplasm] + H2O [cytoplasm] + Phosphatidylethanolamine (18:0/18:2(9Z,12Z)) [cytoplasm] -> ADP [cytoplasm] + H+ [cytoplasm] + Phosphatidylethanolamine (18:0/18:2(9Z,12Z)) [extracellular] + Phosphate [cytoplasm]

5. Aminophospholipid translocase (pe18111Z1829Z12Z), extracellular
   ATP [cytoplasm] + H2O [cytoplasm] + Phosphatidylethanolamine (18:1(11Z)/18:2(9Z,12Z)) [cytoplasm] -> ADP [cytoplasm] + H+ [cytoplasm] + Phosphatidylethanolamine (18:1(11Z)/18:2(9Z,12Z)) [extracellular] + Phosphate [cytoplasm]

6. Aminophospholipid translocase (pe18111Z1835Z9Z12Z), extracellular
   ATP [cytoplasm] + H2O [cytoplasm] + Phosphatidylethanolamine (18:1(11Z)/18:3(5Z,9Z,12Z)) [cytoplasm] -> ADP [cytoplasm] + H+ [cytoplasm] + Phosphatidylethanolamine (18:1(11Z)/18:3(5Z,9Z,12Z)) [extracellular] + Phosphate [cytoplasm]

7. Aminophospholipid translocase (pe1819Z1819Z), extracellular
   ATP [cytoplasm] + H2O [cytoplasm] + Phosphatidylethanolamine (18:1(9Z)/18:1(9Z)) [cytoplasm] -> ADP [cytoplasm] + H+ [cytoplasm] + Phosphatidylethanolamine (18:1(9Z)/18:1(9Z)) [extracellular] + Phosphate [cytoplasm]

8. Aminophospholipid translocase (pe1819Z1845Z9Z12Z15Z), extracellular
   ATP [cytoplasm] + H2O [cytoplasm] + Phosphatidylethanolamine (18:1(9Z)/18:4(5Z,9Z,12Z,15Z)) [cytoplasm] -> ADP [cytoplasm] + H+ [cytoplasm] + Phosphatidylethanolamine (18:1(9Z)/18:4(5Z,9Z,12Z,15Z)) [extracellular] + Phosphate [cytoplasm]

9. Aminophospholipid translocase (pgp18111Z160), extracellular
   ATP [cytoplasm] + H2O [cytoplasm] + Phosphatidylglycerophosphate (1-(11Z)-octadecenoyl,2-hexadecanoyl, 18:1(11Z)/16:0) [cytoplasm] -> ADP [cytoplasm] + H+ [cytoplasm] + Phosphatidylglycerophosphate (1-(11Z)-octadecenoyl,2-hexadecanoyl, 18:1(11Z)/16:0) [extracellular] + Phosphate [cytoplasm]

10. Fecosterol reversible transport
   Fecosterol [extracellular] -> Fecosterol [cytoplasm]

11. Peptide transport in via proton symport
   H+ [extracellular] + Peptide [extracellular] -> H+ [cytoplasm] + Peptide [cytoplasm]

12. Aminophospholipid translocase (pail1819Z160), extracellular
   ATP [cytoplasm] + H2O [cytoplasm] + 1-Phosphatidyl-D-myo-inositol (1-(9Z)-octadecenoyl,2-hexadecanoyl, 18:1(9Z)/16:0) [cytoplasm] -> ADP [cytoplasm] + H+ [cytoplasm] + 1-Phosphatidyl-D-myo-inositol (1-(9Z)-octadecenoyl,2-hexadecanoyl, 18:1(9Z)/16:0) [extracellular] + Phosphate [cytoplasm]

13. Aminophospholipid translocase (pe1801819Z), extracellular
   ATP [cytoplasm] + H2O [cytoplasm] + Phosphatidylethanolamine (18:0/18:1(9Z)) [cytoplasm] -> ADP [cytoplasm] + H+ [cytoplasm] + Phosphatidylethanolamine (18:0/18:1(9Z)) [extracellular] + Phosphate [cytoplasm]

14. Aminophospholipid translocase (pe1819Z1829Z12Z), extracellular
   ATP [cytoplasm] + H2O [cytoplasm] + Phosphatidylethanolamine (18:1(9Z)/18:2(9Z,12Z)) [cytoplasm] -> ADP [cytoplasm] + H+ [cytoplasm] + Phosphatidylethanolamine (18:1(9Z)/18:2(9Z,12Z)) [extracellular] + Phosphate [cytoplasm]

15. Aminophospholipid translocase (pg18111Z160), extracellular
   ATP [cytoplasm] + H2O [cytoplasm] + Phosphatidylglycerol (1-(11Z)-octadecenoyl,2-hexadecanoyl, 18:1(11Z)/16:0) [cytoplasm] -> ADP [cytoplasm] + H+ [cytoplasm] + Phosphatidylglycerol (1-(11Z)-octadecenoyl,2-hexadecanoyl, 18:1(11Z)/16:0) [extracellular] + Phosphate [cytoplasm]

16. Aminophospholipid translocase (pg1819Z160), extracellular
   ATP [cytoplasm] + H2O [cytoplasm] + Phosphatidylglycerol (1-(9Z)-octadecenoyl,2-hexadecanoyl, 18:1(9Z)/16:0) [cytoplasm] -> ADP [cytoplasm] + H+ [cytoplasm] + Phosphatidylglycerol (1-(9Z)-octadecenoyl,2-hexadecanoyl, 18:1(9Z)/16:0) [extracellular] + Phosphate [cytoplasm]

17. Aminophospholipid translocase (pgp1819Z160), extracellular
   ATP [cytoplasm] + H2O [cytoplasm] + Phosphatidylglycerophosphate (1-(9Z)-octadecenoyl,2-hexadecanoyl, 18:1(9Z)/16:0) [cytoplasm] -> ADP [cytoplasm] + H+ [cytoplasm] + Phosphatidylglycerophosphate (1-(9Z)-octadecenoyl,2-hexadecanoyl, 18:1(9Z)/16:0) [extracellular] + Phosphate [cytoplasm]

18. Episterol reversible transport
   Episterol [extracellular] -> Episterol [cytoplasm]

19. Sodium proton antiporter  HNA is 11
   H+ [extracellular] + Sodium [cytoplasm] -> H+ [cytoplasm] + Sodium [extracellular]

20. Ferrous iron uptake (GTP-dependent), plasma membrane
   Fe2+ [extracellular] + GTP [cytoplasm] + H2O [cytoplasm] -> Fe2+ [cytoplasm] + GDP [cytoplasm] + H+ [cytoplasm] + Phosphate [cytoplasm]

21. Aminophospholipid translocase (pe1801835Z9Z12Z), extracellular
   ATP [cytoplasm] + H2O [cytoplasm] + Phosphatidylethanolamine (18:0/18:3(5Z,9Z,12Z)) [cytoplasm] -> ADP [cytoplasm] + H+ [cytoplasm] + Phosphatidylethanolamine (18:0/18:3(5Z,9Z,12Z)) [extracellular] + Phosphate [cytoplasm]

22. Aminophospholipid translocase (pe1801845Z9Z12Z15Z), extracellular
   ATP [cytoplasm] + H2O [cytoplasm] + Phosphatidylethanolamine (18:0/18:4(5Z,9Z,12Z,15Z)) [cytoplasm] -> ADP [cytoplasm] + H+ [cytoplasm] + Phosphatidylethanolamine (18:0/18:4(5Z,9Z,12Z,15Z)) [extracellular] + Phosphate [cytoplasm]

23. Aminophospholipid translocase (pe18111Z1819Z), extracellular
   ATP [cytoplasm] + H2O [cytoplasm] + Phosphatidylethanolamine (18:1(11Z)/18:1(9Z)) [cytoplasm] -> ADP [cytoplasm] + H+ [cytoplasm] + Phosphatidylethanolamine (18:1(11Z)/18:1(9Z)) [extracellular] + Phosphate [cytoplasm]

24. Aminophospholipid translocase (pe18111Z1845Z9Z12Z15Z), extracellular
   ATP [cytoplasm] + H2O [cytoplasm] + Phosphatidylethanolamine (18:1(11Z)/18:4(5Z,9Z,12Z,15Z)) [cytoplasm] -> ADP [cytoplasm] + H+ [cytoplasm] + Phosphatidylethanolamine (18:1(11Z)/18:4(5Z,9Z,12Z,15Z)) [extracellular] + Phosphate [cytoplasm]

25. Aminophospholipid translocase (pe1829Z12Z1835Z9Z12Z), extracellular
   ATP [cytoplasm] + H2O [cytoplasm] + Phosphatidylethanolamine (18:2(9Z,12Z)/18:3(5Z,9Z,12Z)) [cytoplasm] -> ADP [cytoplasm] + H+ [cytoplasm] + Phosphatidylethanolamine (18:2(9Z,12Z)/18:3(5Z,9Z,12Z)) [extracellular] + Phosphate [cytoplasm]

26. Lanosterol reversible transport
   Lanosterol [extracellular] -> Lanosterol [cytoplasm]

27. Aminophospholipid translocase (pail18111Z160), extracellular
   ATP [cytoplasm] + H2O [cytoplasm] + 1-Phosphatidyl-D-myo-inositol (1-(11Z)-octadecenoyl,2-hexadecanoyl, 18:1(11Z)/16:0) [cytoplasm] -> ADP [cytoplasm] + H+ [cytoplasm] + 1-Phosphatidyl-D-myo-inositol (1-(11Z)-octadecenoyl,2-hexadecanoyl, 18:1(11Z)/16:0) [extracellular] + Phosphate [cytoplasm]

28. Aminophospholipid translocase (pe1819Z1835Z9Z12Z), extracellular
   ATP [cytoplasm] + H2O [cytoplasm] + Phosphatidylethanolamine (18:1(9Z)/18:3(5Z,9Z,12Z)) [cytoplasm] -> ADP [cytoplasm] + H+ [cytoplasm] + Phosphatidylethanolamine (18:1(9Z)/18:3(5Z,9Z,12Z)) [extracellular] + Phosphate [cytoplasm]

29. ATPase  cytosolic, EC 3.6.3.3, 3.6.3.38, 3.6.3.28, 3.6.3.21, 3.6.3.32, 3.6.3.34, 3.6.3.31, 3.6.3.20, 3.6.3.47, 3.6.3.41, 3.6.4.3, 3.6.4.7, 3.6.3.51, 3.6.4.1, 3.6.4.11, 3.6.3.6, 3.6.3.26, 3.6.3.7, 3.6.3.4, 3.6.3.49, 3.6.4.6, 3.6.4.9, 3.6.3.11, 3.6.1.3, 3.6.3.22, 3.6.3.5, 3.6.3.29, 3.6.3.18, 3.6.3.42, 3.6.3.17, 3.6.3.44, 3.6.3.19, 3.6.3.2, 3.6.3.25, 3.6.3.14, 3.6.4.8, 3.6.3.43, 3.6.3.30, 3.6.3.23, 3.6.3.8, 3.6.3.37, 3.6.3.15, 3.6.3.48, 3.6.3.36, 3.6.3.12, 3.6.4.4, 3.6.3.27, 3.6.3.24, 3.6.3.52, 3.6.3.1, 3.6.4.5, 3.6.3.54, 3.6.3.39, 3.6.1.8, 3.6.4.13, 3.6.3.10, 3.6.3.16, 3.6.1.15, 3.6.1.5, 3.6.4.2, 3.6.3.33, 3.6.3.50, 3.6.3.35, 3.6.4.12, 3.6.3.9, 3.6.3.40, 3.6.4.10, 3.6.3.53, 3.6.3.46
   ATP [cytoplasm] + H2O [cytoplasm] -> ADP [cytoplasm] + H+ [extracellular] + Phosphate [cytoplasm]
   Genes: M970_020030 or M970_050010 or M970_110520 or M970_110830

30. Ferric iron updtake (oxidizing), plasma membrane, EC 1.16.3.1
   4 Fe2+ [extracellular] + 4 H+ [extracellular] + O2 [extracellular] -> 4 Iron (Fe3+) [cytoplasm] + 2 H2O [extracellular]

31. Zinc (Zn2+)-Iron (Fe2+) Permease (Zip), Tcdb:2.A.55.2.3
   H+ [extracellular] + Zinc [extracellular] -> H+ [cytoplasm] + Zinc [cytoplasm]

32. Aspartate transport via proton symport (2 H)
   L-Aspartate [extracellular] + 2 H+ [extracellular] -> L-Aspartate [cytoplasm] + 2 H+ [cytoplasm]

33. Heme Transport by ABCg2
   ATP [cytoplasm] + H2O [cytoplasm] + Protoheme C34H30FeN4O4 [cytoplasm] -> ADP [cytoplasm] + H+ [cytoplasm] + Protoheme C34H30FeN4O4 [extracellular] + Phosphate [cytoplasm]

34. L-asparate transport via proton symport (3 H)
   L-Aspartate [extracellular] + 3 H+ [extracellular] -> L-Aspartate [cytoplasm] + 3 H+ [cytoplasm]

35. ATP-binding Cassette (ABC) TCDB:3.A.1.208.15
   ATP [cytoplasm] + Reduced glutathione [cytoplasm] + H2O [cytoplasm] -> ADP [cytoplasm] + Reduced glutathione [extracellular] + H+ [cytoplasm] + Phosphate [cytoplasm]

36. Uptake of Hexadecanoate by the enterocytes, EC 6.2.1.3
   ATP [cytoplasm] + CoA [cytoplasm] + Hexadecanoate (n-C16:0) [extracellular] -> AMP [cytoplasm] + Palmitoyl-CoA (n-C16:0CoA) [cytoplasm] + Diphosphate [cytoplasm]

37. H2O transport via diffusion
   H2O [extracellular] -> H2O [cytoplasm]

38. Ca ATPase
   ATP [cytoplasm] + Calcium [cytoplasm] + H2O [cytoplasm] -> ADP [cytoplasm] + Calcium [extracellular] + H+ [extracellular] + Phosphate [cytoplasm]

39. Transport of ArgSerSer, Extracellular
   Arginyl-Seryl-Serine [extracellular] + H+ [extracellular] -> Arginyl-Seryl-Serine [cytoplasm] + H+ [cytoplasm]

40. Oxidized glutathione irreversible uniport
   Oxidized glutathione [extracellular] -> Oxidized glutathione [cytoplasm]

41. CO2 transporter via diffusion
   CO2 [extracellular] <-> CO2 [cytoplasm]

42. Putrescine excretion  cytosol to extracellular
   Putrescine [cytoplasm] -> Putrescine [extracellular]

43. Transport of IleArgIle, Extracellular
   H+ [extracellular] + Isoleucyl-Arginyl-Isoleucine [extracellular] -> H+ [cytoplasm] + Isoleucyl-Arginyl-Isoleucine [cytoplasm]

44. Transport of ValLeuPhe, Extracellular
   H+ [extracellular] + Valyl-Leucyl-Phenylalanine [extracellular] -> H+ [cytoplasm] + Valyl-Leucyl-Phenylalanine [cytoplasm]

45. Transport of LeuLeuTrp, Extracellular
   H+ [extracellular] + Leucyl-Leucyl-Tryptophan [extracellular] -> H+ [cytoplasm] + Leucyl-Leucyl-Tryptophan [cytoplasm]

46. Transport of Leucylleucine by the apical PEPT1 amino acid transporters across the brush border cells of the enterocytes of the intestine and renal cells
   H+ [extracellular] + Leucylleucine [extracellular] -> H+ [cytoplasm] + Leucylleucine [cytoplasm]

47. Hydrogen peroxide transport via diffusion
   Hydrogen peroxide [extracellular] <-> Hydrogen peroxide [cytoplasm]

48. Transport of Leutyrtyr, Extracellular
   H+ [extracellular] + Leucyl-Tyrosyl-Tyrosine [extracellular] -> H+ [cytoplasm] + Leucyl-Tyrosyl-Tyrosine [cytoplasm]

49. Sulfite transport  efflux  cytosol to extracellular
   Sulfite [cytoplasm] -> Sulfite [extracellular]

50. O2 transport  diffusion
   O2 [extracellular] <-> O2 [cytoplasm]

51. HMR 0253
   ATP [cytoplasm] + H2O [cytoplasm] + Octadecanoate (n-C18:0) [cytoplasm] -> ADP [cytoplasm] + H+ [cytoplasm] + Octadecanoate (n-C18:0) [extracellular] + Phosphate [cytoplasm]

52. Transport of IMP
   IMP [extracellular] -> IMP [cytoplasm]

53. Active transport
   ATP [cytoplasm] + H2O [cytoplasm] + Sulfate [cytoplasm] -> ADP [cytoplasm] + H+ [cytoplasm] + Phosphate [cytoplasm] + Sulfate [extracellular]

54. Sulfate transport via bicarbonate countertransport
   2 Bicarbonate [cytoplasm] + Sulfate [extracellular] -> 2 Bicarbonate [extracellular] + Sulfate [cytoplasm]